Pathway: Arginine and proline metabolism - Zymomonas mobilis subsp. mobilis ZM4
KEGG pathway zmo00330
Organism: Zymomonas mobilis subsp. mobilis ZM4 (Prokaryotes > Bacteria > Alphaproteobacteria > Zymomonas)
Derived from the reference map by orthology, which does not show that the pathway is active here.
Class: Metabolism > Amino acid metabolism

Proline biosynthesis, glutamate => proline (module M00015, complete in this genome):
1. L-Glutamate => L-Glutamyl 5-phosphate. ATP + L-Glutamate <=> ADP + L-Glutamyl 5-phosphate (R00239, EC 2.7.2.11). Catalysed by glutamate 5-kinase: ZMO0206.
2. L-Glutamyl 5-phosphate => L-Glutamate 5-semialdehyde. L-Glutamate 5-semialdehyde + Orthophosphate + NADP+ <=> L-Glutamyl 5-phosphate + NADPH + H+ (R03313, EC 1.2.1.41). Catalysed by glutamate-5-semialdehyde dehydrogenase: ZMO1661.
3. L-Glutamate 5-semialdehyde <=> (S)-1-Pyrroline-5-carboxylate. L-Glutamate 5-semialdehyde <=> (S)-1-Pyrroline-5-carboxylate + H2O (R03314). Non-enzymatic.
4. (S)-1-Pyrroline-5-carboxylate <=> L-Proline. L-Proline + NADP+ <=> (S)-1-Pyrroline-5-carboxylate + NADPH + H+ (R01251, EC 1.5.1.2). Catalysed by pyrroline-5-carboxylate reductase: ZMO0311, ZMO1303.

Polyamine biosynthesis, arginine => ornithine => putrescine (module M00134, complete in this genome):
1. L-Arginine => L-Ornithine. L-Arginine + H2O <=> L-Ornithine + Urea (R00551, EC 3.5.3.1). Catalysed by arginase: ZMO0432.
2. L-Ornithine => Putrescine. L-Ornithine <=> Putrescine + CO2 (R00670, EC 4.1.1.17). Catalysed by ornithine decarboxylase: ZMO1020.

Arginine succinyltransferase pathway, arginine => glutamate (module M00879, partly present):
1. L-Arginine => N2-Succinyl-L-arginine. Succinyl-CoA + L-Arginine <=> CoA + N2-Succinyl-L-arginine (R00832, EC 2.3.1.109). Catalysed by arginine N-succinyltransferase: ZMO0657.
2. N2-Succinyl-L-arginine => N2-Succinyl-L-ornithine. N2-Succinyl-L-arginine + 2 H2O <=> N2-Succinyl-L-ornithine + CO2 + 2 Ammonia (R04189, EC 3.5.3.23). Catalysed by succinylarginine dihydrolase: ZMO1172.
3. N2-Succinyl-L-ornithine => N-Succinyl-L-glutamate 5-semialdehyde. Reaction R04217. No gene is listed for this step.
4. N-Succinyl-L-glutamate 5-semialdehyde => N-Succinyl-L-glutamate. N-Succinyl-L-glutamate 5-semialdehyde + NAD+ + H2O <=> N-Succinyl-L-glutamate + NADH + H+ (R05049, EC 1.2.1.71). Catalysed by succinylglutamic semialdehyde dehydrogenase: ZMO1272.
5. N-Succinyl-L-glutamate => L-Glutamate. Reaction R00411. No gene is listed for this step.

Further reactions:
* (S)-1-Pyrroline-5-carboxylate <=> L-Proline. L-Proline + NAD+ <=> (S)-1-Pyrroline-5-carboxylate + NADH + H+ (R01248, EC 1.5.1.2). Catalysed by pyrroline-5-carboxylate reductase: ZMO0311, ZMO1303.
* Agmatine => N-Carbamoylputrescine. Agmatine + H2O <=> N-Carbamoylputrescine + Ammonia (R01416, EC 3.5.3.12). Catalysed by agmatine deiminase: ZMO1369.
* N-Carbamoylputrescine => Putrescine. N-Carbamoylputrescine + H2O <=> Putrescine + CO2 + Ammonia (R01152, EC 3.5.1.53). Catalysed by N-carbamoylputrescine amidase: ZMO1370.
* L-1-Pyrroline-3-hydroxy-5-carboxylate => Hydroxyproline. Hydroxyproline + NAD+ <=> L-1-Pyrroline-3-hydroxy-5-carboxylate + NADH + H+ (R03291, EC 1.5.1.2). Catalysed by pyrroline-5-carboxylate reductase: ZMO0311, ZMO1303.
* L-1-Pyrroline-3-hydroxy-5-carboxylate => Hydroxyproline. Hydroxyproline + NADP+ <=> L-1-Pyrroline-3-hydroxy-5-carboxylate + NADPH + H+ (R03293, EC 1.5.1.2). Catalysed by pyrroline-5-carboxylate reductase: ZMO0311, ZMO1303.
* L-erythro-4-Hydroxyglutamate => (4R)-4-Hydroxy-2-oxoglutarate. L-erythro-4-Hydroxyglutamate + 2-Oxoglutarate <=> (4R)-4-Hydroxy-2-oxoglutarate + L-Glutamate (R05052, EC 2.6.1.1). Catalysed by aspartate aminotransferase: ZMO0342.
* 1-Pyrroline-2-carboxylate => L-Proline. L-Proline + NAD+ <=> 1-Pyrroline-2-carboxylate + NADH + H+ (R01246, EC 1.5.1.1). Catalysed by 1-piperideine-2-carboxylate/1-pyrroline-2-carboxylate reductase [NAD(P)H]: ZMO1975.
* 1-Pyrroline-2-carboxylate => L-Proline. L-Proline + NADP+ <=> 1-Pyrroline-2-carboxylate + NADPH + H+ (R01249, EC 1.5.1.1). Catalysed by 1-piperideine-2-carboxylate/1-pyrroline-2-carboxylate reductase [NAD(P)H]: ZMO1975.

Modules complete in this genome:
* Polyamine biosynthesis, arginine => ornithine => putrescine (M00134)
* Proline biosynthesis, glutamate => proline (M00015)
